One subsystem of AGORA2 Edwardsiella tarda ATCC 23685, a genome-scale metabolic model of Edwardsiella tarda ATCC 23685, version 2.01: 17 reactions and 28 genes.

1. aldehyde dehydrogenase (aminoacetaldehyde, nad[c]), EC 1.2.1.3
   Aminoacetaldehyde + Water + Nicotinamide adenine dinucleotide <=> Glycine + 2 proton + Nicotinamide adenine dinucleotide - reduced  (cytosol)
   Genes: 500638.3.peg.2719

2. acetaldehyde dehydrogenase (acetylating), EC 1.2.1.10
   Acetaldehyde + Coenzyme A + Nicotinamide adenine dinucleotide <=> Acetyl-CoA + proton + Nicotinamide adenine dinucleotide - reduced  (cytosol)
   Genes: 500638.3.peg.2463

3. Acetyl-CoA:carbon-dioxide ligase (ADP-forming), EC 6.4.1.2
   Acetyl-CoA + Carboxybiotin-carboxyl-carrier protein => Holocarboxylase (biotin covalent bound to Lys residue of apoC) + Malonyl-CoA  (cytosol)
   Genes: 500638.3.peg.1558 and 500638.3.peg.629

4. Pyruvate-flavodoxin oxidoreductase (EC 1.2.7.-), EC 1.2.7.1
   Acetyl-CoA + Carbon dioxide + Reduced ferredoxin <=> Coenzyme A + Oxidized ferredoxin + proton + Pyruvate  (cytosol)
   Genes: 500638.3.peg.1665 or (500638.3.peg.722 and 500638.3.peg.723)

5. D-Lactate Dehydrogenase, EC 1.1.1.28
   D-lactate + Nicotinamide adenine dinucleotide <=> proton + Nicotinamide adenine dinucleotide - reduced + Pyruvate  (cytosol)
   Genes: 500638.3.peg.2020 or 500638.3.peg.729

6. pyruvate formate lyase, EC 2.3.1.54
   Coenzyme A + Pyruvate => Acetyl-CoA + Formate  (cytosol)
   Genes: (500638.3.peg.1112 and 500638.3.peg.1113) or (500638.3.peg.1245 and 500638.3.peg.1246) or 500638.3.peg.1906 or (500638.3.peg.328 and 500638.3.peg.329) or 500638.3.peg.954

7. phosphotransacetylase, EC 2.3.1.8
   Acetyl-CoA + hydrogenphosphate <=> Acetyl phosphate + Coenzyme A  (cytosol)
   Genes: 500638.3.peg.1543

8. acetate kinase, EC 2.7.2.1
   Acetate + ATP <=> Acetyl phosphate + ADP  (cytosol)
   Genes: 500638.3.peg.1542 or 500638.3.peg.884

9. 2-Oxogluterate synthase, EC 1.2.4.2, 1.8.1.4, 2.3.1.61
   Carbon dioxide + Nicotinamide adenine dinucleotide - reduced + Succinyl-CoA => 2-Oxoglutarate + Coenzyme A + Nicotinamide adenine dinucleotide  (cytosol)
   Genes: 500638.3.peg.1741 and 500638.3.peg.1742

10. alcohol dehydrogenase (glycerol), EC 1.1.1.1
   D-Glyceraldehyde + proton + Nicotinamide adenine dinucleotide - reduced <=> Glycerol + Nicotinamide adenine dinucleotide  (cytosol)
   Genes: 500638.3.peg.2463 or 500638.3.peg.645

11. Malic Enzyme (NADP), EC 1.1.1.40
   L-malate + Nicotinamide adenine dinucleotide phosphate => Carbon dioxide + Nicotinamide adenine dinucleotide phosphate - reduced + Pyruvate  (cytosol)
   Genes: 500638.3.peg.2108

12. Methylglyoxal Synthase, EC 4.2.3.3
   Dihydroxyacetone phosphate => methylglyoxal + hydrogenphosphate  (cytosol)
   Genes: 500638.3.peg.2253

13. Lactoylglutathione Lyase, EC 4.4.1.5
   Reduced glutathione + methylglyoxal => (R)-S-lactoylglutathionate(1-)  (cytosol)
   Genes: 500638.3.peg.805

14. Hydroxyacylglutathione Hydrolase, EC 3.1.2.6
   Water + (R)-S-lactoylglutathionate(1-) => Reduced glutathione + proton + D-lactate  (cytosol)
   Genes: 500638.3.peg.1983

15. D-Lactate dehydrogenase irreversible, EC 1.1.2.4, 1.1.2.5
   2 Ferricytochrome c + D-lactate => 2 Ferrocytochrome C + 2 proton + Pyruvate  (cytosol)
   Genes: 500638.3.peg.2020 or 500638.3.peg.729

16. D-lactate dehydrogenase, EC 1.1.2.4
   D-lactate + Ubiquinone-8 => Pyruvate + Ubiquinol-8  (cytosol)
   Genes: 500638.3.peg.2020 or 500638.3.peg.729

17. phosphoenolpyruvate carboxylase, reversible, EC 4.1.1.31
   proton + Oxaloacetate + hydrogenphosphate <=> Carbon dioxide + Water + Phosphoenolpyruvate  (cytosol)
   Genes: 500638.3.peg.47

Subsystem: Pyruvate metabolism